Pathway: Taurine and hypotaurine metabolism - Brucella melitensis NI
KEGG pathway bmw00430
Organism: Brucella melitensis NI (Prokaryotes > Bacteria > Alphaproteobacteria > Brucella)
The steps and any description are KEGG's general ones. This genome's genes are matched to them by orthology.
Class: Metabolism > Metabolism of other amino acids

Reactions:
- Acetyl phosphate <=> Acetate. ATP + Acetate <=> ADP + Acetyl phosphate (R00315, EC 2.7.2.1). Catalysed by acetate kinase: BMNI_II0350.
- L-Cysteate => Taurine. L-Cysteate <=> Taurine + CO2 (R01682, EC 4.1.1.15). Catalysed by glutamate decarboxylase: BMNI_II0320.
- L-Glutamate => 2-Oxoglutarate. L-Glutamate + NAD+ + H2O <=> 2-Oxoglutarate + Ammonia + NADH + H+ (R00243, EC 1.4.1.2). Catalysed by glutamate dehydrogenase: BMNI_I1740.
- 3-Sulfino-L-alanine => Hypotaurine. 3-Sulfino-L-alanine <=> Hypotaurine + CO2 (R02466, EC 4.1.1.15). Catalysed by glutamate decarboxylase: BMNI_II0320.
